KBase model GCF_000240185.1: Sulfur metabolism
Organism: Klebsiella pneumoniae subsp. pneumoniae HS11286
5 reactions and 7 genes.
The model file names no subsystems; reactions are grouped by the subsystem or pathway that their identifiers have in BiGG, VMH, KEGG or MetaCyc, so a group may be only a fragment of its pathway.

1. AMP,sulfite:thioredoxin-disulfide oxidoreductase(adenosine-5'-phosphosulfate-forming) (rxn05256_c0), EC 1.8.4.10
   APS + trdrd → AMP + H+ + Sulfite + trdox  (cytosol)
   Genes: KPHS_41920
   KEGG R07176

2. thiosulfate:cyanide sulfurtranserase (rxn01416_c0), EC 2.8.1.1
   HCN + H2S2O3 ⇌ H+ + Sulfite + Thiocyanate  (cytosol)
   Genes: KPHS_49430
   KEGG R01931

3. hydrogen-sulfide:NADP+ oxidoreductase (rxn00623_c0), EC 1.8.1.2, 1.8.2.2
   3 H2O + 3 NADP + H2S ⇌ 3 NADPH + 3 H+ + Sulfite  (cytosol)
   Genes: KPHS_41940 and KPHS_41930
   KEGG R00858

4. adenosine 3',5'-bisphosphate,sulfite:oxidized-thioredoxin oxidoreductase (3'-phosphoadenosine-5'-phosphosulfate -forming) (rxn05239_c0), EC 1.8.4.8
   3-phosphoadenylylsulfate + trdrd → Adenosine 3-5-bisphosphate + H+ + Sulfite + trdox  (cytosol)
   Genes: KPHS_41920
   KEGG R02021

5. FMNH2-dependent monooxygenase (methanesulfonate) (rxn08468_c0), EC 1.14.14.34
   O2 + FMNH2 + methanesulfonate → H2O + FMN + Formaldehyde + H+ + Sulfite  (cytosol)
   Genes: KPHS_42260 and KPHS_18510 and KPHS_30930